Reactions with no subsystem in Alistipes shahii WAL 8301
Subsystem of AGORA2 Alistipes shahii WAL 8301, a genome-scale metabolic model of Alistipes shahii WAL 8301, version 2.01. It holds 10 reactions and 4 genes.

1. ATP synthase (four protons for one ATP), periplasmatic, EC 3.6.3.14
   ADP [cytosol] + 4 H+ [periplasm] + phosphate [cytosol] <=> ATP [cytosol] + H2O [cytosol] + 3 H+ [cytosol]

2. cytochrome oxidase bd (ubiquinol-8: 2 protons), periplasmatic
   2 H+ [cytosol] + 0.5 O2 [cytosol] + Ubiquinol-8 [cytosol] => H2O [cytosol] + 2 H+ [periplasm] + Ubiquinone-8 [cytosol]

3. flavin reductase (NAD), EC 1.5.1.36, 1.5.1.41
   H+ + NADH + Riboflavin => NAD+ + Reduced riboflavin  (cytosol)
   Genes: g.3099.peg.767

4. hydrogenase (ubiquinone-8: 2 protons), periplasmatic
   Hydrogen [cytosol] + 2 H+ [cytosol] + Ubiquinone-8 [cytosol] => 2 H+ [periplasm] + Ubiquinol-8 [cytosol]

5. NADH dehydrogenase (ubiquinone-8 ), EC 1.6.5.3
   H+ + NADH + Ubiquinone-8 => NAD+ + Ubiquinol-8  (cytosol)
   Genes: g.3099.peg.2336 or g.3099.peg.2592 or g.3099.peg.2680

6. NADH dehydrogenase (ubiquinone-8 & 3.5 protons), periplasmatic
   4.5 H+ [cytosol] + NADH [cytosol] + Ubiquinone-8 [cytosol] => 3.5 H+ [periplasm] + NAD+ [cytosol] + Ubiquinol-8 [cytosol]

7. NADH dehydrogenase (demethylmenaquinone-8 & 0 protons), EC 1.6.5.3
   2-Demethylmenaquinone 8 + H+ + NADH => 2-Demethylmenaquinol 8 + NAD+  (cytosol)
   Genes: g.3099.peg.2336 or g.3099.peg.2592 or g.3099.peg.2680

8. cytochrome oxidase bd (menaquinol-8: 2 protons), periplasmatic
   2 H+ [cytosol] + Menaquinol 8 [cytosol] + 0.5 O2 [cytosol] => H2O [cytosol] + 2 H+ [periplasm] + Menaquinone 8 [cytosol]

9. NADH dehydrogenase (menaquinone-8 & 0 protons), EC 1.6.5.3
   H+ + Menaquinone 8 + NADH => Menaquinol 8 + NAD+  (cytosol)
   Genes: g.3099.peg.2680 or g.3099.peg.2592 or g.3099.peg.2336

10. biomass399
   0.0030965 10-Formyltetrahydrofolate + 0.0030965 2-Demethylmenaquinone 8 + 0.0030965 5-Methyltetrahydrofolate + 0.0030965 acyl carrier protein + 0.025011 Peptidoglycan polymer (n subunits) + 0.0030965 Adenosylcobalamin + 0.42793 L-alanine + 0.0030965 S-Adenosyl-L-methionine + 0.2467 L-arginine + 0.20083 L-asparagine + 0.20083 L-aspartate + 40.1102 ATP + 0.0030965 calcium(2+) + 0.0030965 Chloride + 0.010648 cardiolipin (tetraoctadecanoyl, n-C18:0) + 0.010648 cardiolipin (14-methyl-hexadecanoyl, anteiso-C17) + 0.010648 cardiolipin (15-methyl-hexadecanoyl, iso-C17) + 0.0030965 CoA + 0.0030965 Co2+ + 0.025011 core oligosaccharide lipid A + 0.084104 CTP + 0.0030965 Cu2+ + 0.076146 L-cysteine + 0.014155 dATP + 0.017884 dCTP + 0.017884 dGTP + DNA replication + 0.02504 dTDP-L-rhamnose + 0.014155 dTTP + 0.0030965 FAD + 0.0030965 Fe2+ + 0.0030965 Fe3+ + 0.21909 L-glutamine + 0.21909 L-glutamate + 0.50987 Glycine + 0.0030965 Reduced glutathione + 0.13541 GTP + 35.5403 H2O + 0.079264 L-histidine + 0.2418 L-isoleucine + 0.0030965 potassium + 0.02504 KDO(2)-lipid IV(A) with laurate + 0.37539 L-leucine + 0.28544 L-lysine + 0.1278 L-methionine + 0.0030965 magnesium + 0.0030965 Mn2+ + 0.0030965 Menaquinone 8 + 0.0030965 NAD+ + 0.0030965 NADP+ + 0.010648 phosphatidylethanolamine (dioctadecanoyl, n-C18:0) + 0.010648 Phosphatidylethanolamine (14-methyl-hexadecanoyl, anteiso-C17) + 0.010648 Phosphatidylethanolamine (15-methyl-hexadecanoyl, iso-C17) + 0.010648 Phosphatidylglycerol (dioctadecanoyl, n-C18:0) + 0.010648 Phosphatidylglycerol (14-methyl-hexadecanoyl, anteiso-C17) + 0.010648 Phosphatidylglycerol (15-methyl-hexadecanoyl, iso-C17) + 0.15452 L-phenylalanine + 0.0030965 Protoheme + 0.18435 L-proline + Protein biosynthesis + 0.0030965 Putrescine + 0.0030965 Pyridoxal 5-phosphate + 0.0030965 Ubiquinone-8 + 0.0030965 Riboflavin + RNA transcription + 0.17946 L-serine + 0.0030965 Siroheme + 0.0030965 sulfate + 0.0030965 Spermidine + 0.0030965 5,6,7,8-Tetrahydrofolate + 0.0030965 Thiamine diphosphate + 0.21107 L-threonine + 0.047202 L-tryptophan + 0.12068 L-tyrosine + 0.025011 Undecaprenyl diphosphate + 0.090832 UTP + 0.35223 L-valine + 0.0030965 Zinc => 0.025011 Peptidoglycan polymer (n-1 subunits) + 40 ADP + 0.0030965 apoprotein + Produced biomass + 0.0030965 Cobinamide + 0.0030965 5,6-Dimethylbenzimidazole + 40 H+ + 39.9969 phosphate + 0.4846 Diphosphate  (cytosol)